Fatty acid activation in Homo sapiens
Subsystem of Context-specific HBEC model from Recon3D via FASTCORE (MSBIDynamics/HMPV-Host-VBOF), a genome-scale metabolic model of Homo sapiens. It holds 9 reactions and 8 genes.
The model file names no subsystems; reactions are grouped by the subsystem or pathway that their identifiers have in BiGG, VMH, KEGG or MetaCyc, so a group may be only a fragment of its pathway.

- ATP + CoA + Hexadecanoate (n-C16:0) -> AMP + Palmitoyl-CoA (n-C16:0CoA) + Diphosphate in the cytosol. Fatty acid  CoA ligase  hexadecanoate (EC 6.2.1.3), encoded by ACSL3 or ACSL5 or ACSL1 or ACSL3 or ACSL4 or ACSBG2. Rhea 30753, 30751; KEGG R01280; MetaNetX MNXR99153.
- ATP + CoA + Heptadecanoate C170 -> AMP + Heptadecanoyl coa + Diphosphate in the cytosol. Fatty-acid--CoA ligase, encoded by ACSL4 or ACSL1 or ACSL3 or ACSL3. MetaNetX MNXR99159.
- ATP + CoA + Octadecenoate (n-C18:1) -> AMP + Octadecenoyl-CoA (n-C18:1CoA) + Diphosphate in the cytosol. Fatty acid  CoA ligase  octadecenoate, encoded by ACSL1 or ACSL3 or ACSL3 or ACSL4 or ACSBG2. MetaNetX MNXR99168.
- ATP + CoA + Linoleic acid (all cis C18:2) n-6 -> AMP + Linoleic coenzyme A + Diphosphate in the cytosol. Linoleic acid:CoA ligase (AMP-forming) (EC 6.2.1.3), encoded by ACSL1 or ACSL4 or ACSBG2 or ACSL3. Rhea 33652, 33653; MetaNetX MNXR99175.
- ATP + CoA + Gamma-linolenic acid -> AMP + Gamma-linolenoyl-CoA + Diphosphate in the cytosol. Gamma-Linolenic acid:CoA ligase (AMP-forming), encoded by ACSL1 or ACSL4 or ACSL3 or ACSBG2 or ACSL6 or ACSL5. MetaNetX MNXR99177.
- Arachidonic acid + ATP + CoA -> AMP + C20:4-CoA + Diphosphate in the cytosol. Fatty-acid--CoA ligase (EC 6.2.1.15), encoded by ACSL3 or ACSL3 or ACSL1 or ACSL4 or ACSL4 or ACSBG2. MetaNetX MNXR99183.
- ATP + CoA + Vaccenic acid -> AMP + Diphosphate + Vaccenyl coenzyme A in the cytosol. Fatty-acid--CoA ligase, encoded by ACSL4 or ACSBG1 or ACSL3 or ACSBG2 or SLC27A2 or ACSL1 or ACSL6 or ACSL5. MetaNetX MNXR99170.
- ATP + CoA + Pentadecanoate C150 -> AMP + Diphosphate + Pentadecanoyl Coenzyme A in the cytosol. Fatty-acid--CoA ligase, encoded by ACSL4 or ACSL1 or ACSL3 or ACSL3. MetaNetX MNXR99150.
- ATP + CoA + Octadecanoate (n-C18:0) -> AMP + Diphosphate + Stearoyl-CoA (n-C18:0CoA) in the cytosol. Fatty acid  CoA ligase  octadecanoate (EC 6.2.1.3), encoded by ACSL3 or ACSL5 or ACSL3 or ACSL1. Rhea 33618, 33616; MetaNetX MNXR99164.

Genes: ACSL3, ACSL5, ACSL1, ACSL4, ACSBG2, ACSL6, ACSBG1, SLC27A2